blankName (saracardoso/Metabolic_Models): Alanine, aspartate and glutamate metabolism
Organism: Homo sapiens
37 reactions and 37 genes.

1. MAR03822, EC 1.5.1.12
   1-pyrroline-5-carboxylate + 2 H2O + NAD+ => glutamate + H+ + NADH  (mitochondria)
   Genes: ALDH4A1
   KEGG R00707; MetaNetX MNXR102301

2. MAR03804, EC 1.4.1.3
   AKG + 2 H+ + NADPH + NH3 <=> glutamate + H2O + NADP+  (mitochondria)
   Genes: GLUD1 or GLUD2
   Evidence: PMID 11254391, 3377777
   KEGG R00248; MetaNetX MNXR100086

3. MAR03827, EC 2.6.1.1
   AKG + aspartate <=> glutamate + OAA  (mitochondria)
   Genes: GOT2
   Evidence: PMID 3207426, 7499788, 7719646
   KEGG R00355; MetaNetX MNXR96079

4. MAR04109, EC 2.6.1.2
   AKG + alanine <=> glutamate + pyruvate  (mitochondria)
   Genes: GPT2
   Evidence: PMID 15663181, 2088925, 454616
   Rhea 19456, 19453; KEGG R00258; MetaNetX MNXR95698

5. MAR04693, EC 2.6.1.19
   4-aminobutyrate + AKG <=> glutamate + succinate semialdehyde  (mitochondria)
   Genes: ABAT
   KEGG R01648; MetaNetX MNXR95186

6. MAR04287, EC 1.2.1.16
   H2O + NADP+ + succinate semialdehyde => 2 H+ + NADPH + succinate  (mitochondria)
   Genes: LDHA
   Evidence: PMID 4066712, 7814412
   Rhea 13214, 13213; KEGG R00714; MetaNetX MNXR104541

7. MAR04285, EC 1.2.1.24, 1.2.1.16
   H2O + NAD+ + succinate semialdehyde => 2 H+ + NADH + succinate  (mitochondria)
   Genes: ALDH5A1 or KIAA0319
   Evidence: PMID 3190233, 656447, 7616245, 7814412
   Rhea 13218, 13217; KEGG R00713; MetaNetX MNXR104540 Closed in the default model.

8. Formation of 4-Hydroxy-Butyrate (MAR11565), EC 2.3.1.9
   H+ + NADH + succinate semialdehyde => NAD+ + 4-Hydroxy-Butyrate  (mitochondria)
   Evidence: PMID 9553943, 3126356

9. MAR04197, EC 2.6.1.15, 2.6.1.63
   glutamine + pyruvate => 2-oxoglutaramate + alanine  (mitochondria)
   Genes: AADAT or KYAT3
   Evidence: PMID 12850267, 1296212, 3003500, 4762917, 4797019, 4822504, 5059882
   KEGG R00576; MetaNetX MNXR105309

10. MAR04115, EC 3.5.1.3
   2-oxoglutaramate + H2O => AKG + H+ + NH3  (mitochondria)
   Genes: NIT2
   Evidence: PMID 3003502, 319948, 4436326, 5114531, 894284
   KEGG R00269; MetaNetX MNXR105306

11. MAR03802, EC 1.4.1.3
   AKG + 2 H+ + NADH + NH3 => glutamate + H2O + NAD+  (mitochondria)
   Genes: GLUD1 or GLUD2
   Evidence: PMID 11254391, 3377777
   KEGG R00243; MetaNetX MNXR100085 Closed in the default model.

12. MAR03865, EC 2.6.1.1, 2.6.1.7
   3-sulfinoalanine + AKG + H+ => 3-sulfinylpyruvic acid + glutamate  (mitochondria)
   Genes: GOT2
   KEGG R02619 Closed in the default model.

13. MAR06780, EC 2.6.1.5, 2.6.1.57, 2.6.1.1
   AKG + tyrosine => 4-hydroxyphenylpyruvate + glutamate  (mitochondria)
   Genes: GOT2 or TAT
   KEGG R00734 Closed in the default model.

14. MAR03862, EC 3.4.19.5
   asparagine + H2O => aspartate + H+ + NH3  (mitochondria)
   Genes: ASRGL1 or ASPG
   KEGG R00485; MetaNetX MNXR96056 Closed in the default model.

15. MAR08626
   acetyl-CoA + aspartate => CoA + H+ + N-acetyl-L-aspartate  (mitochondria)
   Genes: ASPNAT
   KEGG R00487; MetaNetX MNXR96087 Closed in the default model.

16. MAR03870, EC 1.8.1.7
   GSSG + H+ + NADPH => 2 GSH + NADP+  (mitochondria)
   Genes: GSR
   Evidence: PMID 10708558, 10781871, 1154381, 12821209, 237922, 3003504, 31912, 4380255, 6170346, 8981046, 9621574
   Rhea 11742, 11740; KEGG R00115; MetaNetX MNXR100098

17. MAR03873, EC 6.3.4.16
   2 ATP + CO2 + H2O + NH3 => 2 ADP + carbamoyl-phosphate + 2 H+ + Pi  (mitochondria)
   Genes: CPS1
   Evidence: PMID 15897806, 175068, 2893372, 3886433, 4347313, 7248316
   KEGG R00149; MetaNetX MNXR96884

18. MAR08654, EC 6.3.4.16
   2 ATP + HCO3- + NH3 => 2 ADP + carbamoyl-phosphate + H+ + Pi  (mitochondria)
   Genes: CPS1
   MetaNetX MNXR96487

19. MAR03892, EC 3.5.1.2, 3.5.1.38
   glutamine + H2O => glutamate + H+ + NH3  (mitochondria)
   Genes: GLS
   Evidence: PMID 11015561, 11130979, 17267261, 6704422
   Rhea 15890, 15889; KEGG R00256; MetaNetX MNXR100030

20. MAR04118, EC 1.8.1.7
   GSSG + H+ + NADPH => 2 GSH + NADP+  (cytosol)
   Genes: GSR
   Evidence: PMID 10708558, 10781871, 1154381, 12821209, 237922, 3003504, 31912, 4380255, 6170346, 8981046, 9621574
   Rhea 11742, 11740; KEGG R00115; MetaNetX MNXR100098

21. MAR06969, EC 3.5.1.15
   H2O + N-acetyl-L-asparagine => acetate + asparagine  (cytosol)
   Genes: ASPA or ACY3
   Evidence: PMID 10837925, 8252036
   MetaNetX MNXR103711 Closed in the default model.

22. MAR04172, EC 3.5.1.1, 3.5.1.38
   asparagine + H2O => aspartate + H+ + NH3  (cytosol)
   Genes: ASRGL1 or ASPG
   Evidence: PMID 4311065, 4894450
   KEGG R00485; MetaNetX MNXR96056 Closed in the default model.

23. MAR03811, EC 6.3.4.5
   aspartate + ATP + citrulline => AMP + argininosuccinate + H+ + PPi  (cytosol)
   Genes: ASS1
   Evidence: PMID 12055339, 518841, 6194510, 650761, 652976, 7776957
   KEGG R01954; MetaNetX MNXR95949

24. MAR03813, EC 4.3.2.1
   arginine + fumarate <=> argininosuccinate  (cytosol)
   Genes: ASL or CRCP
   Evidence: PMID 11092456, 12055339
   KEGG R01086; MetaNetX MNXR95948

25. MAR03829, EC 2.6.1.1
   AKG + aspartate <=> glutamate + OAA  (cytosol)
   Genes: GOT1 or GOT1L1
   Evidence: PMID 3207426, 7499788, 7719646
   KEGG R00355; MetaNetX MNXR96079

26. MAR03890, EC 6.3.1.2
   ATP + glutamate + NH3 => ADP + glutamine + Pi  (cytosol)
   Genes: GLUL or LGSN
   Evidence: PMID 11080211, 1356223, 14583610, 16213501, 7595668, 8838581, 9053810
   KEGG R00253; MetaNetX MNXR100024 Closed in the default model.

27. MAR09802, EC 3.5.1.2, 3.5.1.38
   glutamine + H2O => glutamate + H+ + NH3  (cytosol)
   Genes: GLS2
   Evidence: PMID 11015561, 11130979, 17267261, 6704422
   Rhea 15890, 15889; KEGG R00256; MetaNetX MNXR100030 Closed in the default model.

28. MAR03899, EC 2.6.1.2
   AKG + alanine <=> glutamate + pyruvate  (cytosol)
   Genes: GPT
   Evidence: PMID 15663181, 2088925, 454616
   Rhea 19456, 19453; KEGG R00258; MetaNetX MNXR95698

29. MAR04690, EC 4.1.1.15
   glutamate + H+ => 4-aminobutyrate + CO2  (cytosol)
   Genes: GAD1 or GAD2
   KEGG R00261; MetaNetX MNXR95942

30. MAR06970, EC 2.6.1.2
   (S)-2-aminobutanoate + AKG <=> 2-oxobutyrate + glutamate  (cytosol)
   Genes: GPT
   Evidence: PMID 6820415
   MetaNetX MNXR103594

31. MAR04196, EC 2.6.1.15, 2.6.1.63
   glutamine + pyruvate => 2-oxoglutaramate + alanine  (cytosol)
   Genes: KYAT1
   Evidence: PMID 12850267, 1296212, 3003500, 4762917, 4797019, 4822504, 5059882
   KEGG R00576; MetaNetX MNXR105309

32. MAR04114, EC 3.5.1.3
   2-oxoglutaramate + H2O => AKG + H+ + NH3  (cytosol)
   Genes: NIT2
   Evidence: PMID 3003502, 319948, 4436326, 5114531, 894284
   KEGG R00269; MetaNetX MNXR105306

33. MAR07642
   D-alanine <=> alanine  (cytosol)
   Genes: PLPBP
   KEGG R00401; MetaNetX MNXR95693

34. MAR03903, EC 6.3.5.4
   aspartate + ATP + glutamine + H2O => AMP + asparagine + glutamate + H+ + PPi  (cytosol)
   Genes: ASNS
   Evidence: PMID 4216348
   KEGG R00578; MetaNetX MNXR96059

35. MAR03831, EC 4.3.1.1
   aspartate => fumarate + H+ + NH3  (cytosol)
   Genes: FH
   KEGG R00490

36. MAR07641, EC 1.4.3.1
   D-aspartate + H2O + O2 => H+ + H2O2 + NH3 + OAA  (peroxisome)
   Genes: DDO
   Rhea 12513, 12512; KEGG R00359; MetaNetX MNXR97153

37. MAR08628, EC 3.5.1.15
   H2O + N-acetyl-L-aspartate => acetate + aspartate  (cytosol)
   Genes: ASPA or ACY3
   KEGG R00488; MetaNetX MNXR101806 Closed in the default model.